Lactobacillus gallinarum strain An101 (Tjmoutinho/Lactobacillus): genome-scale metabolic model of Lactobacillus gallinarum
File 52242.8.xml in the GitHub repository Tjmoutinho/Lactobacillus.

The model has 955 reactions, 1031 metabolites and 441 genes. Metabolites by compartment: cytosol 941, extracellular 90.
The model file names no subsystems; reactions are grouped by the subsystem or pathway that their identifiers have in BiGG, VMH, KEGG or MetaCyc, so a group may be only a fragment of its pathway.

Subsystems (reactions, genes):
- Reactions with no subsystem: 273, 193
- Transport: 93, 64
- Exchange and demand reactions: 91, 0
- Purine metabolism: 44, 30
- Pyrimidine metabolism: 41, 34
- Porphyrin and chlorophyll metabolism: 24, 1
- Fatty acid biosynthesis: 18, 4
- Glycolysis / Gluconeogenesis: 17, 21
- Glycine, serine and threonine metabolism: 15, 13
- Pentose phosphate pathway: 14, 14
- Galactose metabolism: 12, 17
- Arginine and proline metabolism: 12, 9
- Amino sugar and nucleotide sugar metabolism: 12, 10
- Starch and sucrose metabolism: 11, 11
- Pantothenate and CoA biosynthesis: 10, 5
- Glycerophospholipid metabolism: 9, 9
- Pyruvate metabolism: 9, 9
- Nicotinate and nicotinamide metabolism: 9, 7
- Terpenoid backbone biosynthesis: 9, 8
- Riboflavin metabolism: 8, 5
- One carbon pool by folate: 8, 6
- Peptidoglycan biosynthesis: 7, 4
- Alanine, aspartate and glutamate metabolism: 7, 6
- Lysine biosynthesis: 7, 4
- Fructose and mannose metabolism: 7, 7
- Naphthalene degradation: 7, 2
- Ubiquinone and other terpenoid-quinone biosynthesis: 7, 1
- Propanoate metabolism: 6, 10
- Cysteine and methionine metabolism: 6, 7
- Vitamin B6 metabolism: 6, 4
- Fatty acid elongation: 6, 1
- Anthocyanin biosynthesis: 6, 1
- Pentose and glucuronate interconversions: 6, 9
- Thiamine metabolism: 6, 5
- Streptomycin biosynthesis: 5, 6
- Tryptophan metabolism: 5, 2
- Glyoxylate and dicarboxylate metabolism: 5, 4
- Sphingolipid metabolism: 4, 3
- Primary bile acid biosynthesis: 4, 1
- Atrazine degradation: 4, 3
- Retinol metabolism: 4, 2
- Valine, leucine and isoleucine degradation: 4, 3
- Tyrosine metabolism: 4, 3
- Geraniol degradation: 3, 1
- Histidine metabolism: 3, 3
- Chloroalkane and chloroalkene degradation: 3, 2
- Drug metabolism - cytochrome P450: 3, 1
- Glutathione metabolism: 3, 3
- D-Glutamine and D-glutamate metabolism: 3, 3
- Limonene and pinene degradation: 2, 1
- Methane metabolism: 2, 4
- Ascorbate and aldarate metabolism: 2, 2
- Taurine and hypotaurine metabolism: 2, 5
- Phenylalanine metabolism: 2, 2
- Fatty Acid Degradation: 2, 2
- Steroid biosynthesis: 2, 1
- Carbon fixation in photosynthetic organisms: 2, 2
- Ether lipid metabolism: 2, 1
- Polycyclic aromatic hydrocarbon degradation: 2, 1
- Lysine degradation: 2, 1
- D-Alanine metabolism: 2, 2
- Carotenoid biosynthesis: 2, 2
- Glycerolipid metabolism: 2, 2
- Glycosphingolipid biosynthesis - ganglio series: 2, 2
- Benzoate degradation: 2, 2
- Folate biosynthesis: 2, 1
- superpathway of chorismate metabolism: 2, 0
- S-adenosyl-L-methionine cycle I: 1, 1
- (aminomethyl)phosphonate degradation: 1, 1
- beta-Alanine metabolism: 1, 1
- Phosphonate and phosphinate metabolism: 1, 1
- pyruvate fermentation to opines: 1, 2
- L-proline biosynthesis II (from arginine): 1, 2
- poly(ribitol phosphate) wall teichoic acid biosynthesis I (B. subtilis): 1, 1
- fructan biosynthesis: 1, 1
- glycerol degradation I: 1, 1
- citrate lyase activation: 1, 1
- Clavulanic acid biosynthesis: 1, 1
- Synthesis and degradation of ketone bodies: 1, 1
- succinoglycan biosynthesis: 1, 1
- Flavone and flavonol biosynthesis: 1, 1
- Butanoate metabolism: 1, 1
- rubber biosynthesis: 1, 1
- Nitrogen metabolism: 1, 1
- sophoraflavanone G biosynthesis: 1, 1
- heterolactic fermentation: 1, 1
- ATP biosynthesis: 1, 5
- Citrate cycle (TCA cycle): 1, 1
- Lipopolysaccharide biosynthesis: 1, 1
- superpathway of methylglyoxal degradation: 1, 1
- aerobic respiration I (cytochrome c): 1, 1
- dibenzothiophene desulfurization: 1, 1
- lactose degradation II: 1, 1
- Cyanoamino acid metabolism: 1, 1
- Metabolism of xenobiotics by cytochrome P450: 1, 1
- vicianin bioactivation: 1, 1
- L-lysine biosynthesis V: 1, 1
- Drug metabolism - other enzymes: 1, 1
- C5-Branched dibasic acid metabolism: 1, 1
- sedoheptulose bisphosphate bypass: 1, 3
- pentose phosphate pathway (oxidative branch) I: 1, 1
- 2'-deoxymugineic acid phytosiderophore biosynthesis: 1, 1
- superpathway of pentose and pentitol degradation: 1, 2
- L-leucine degradation I: 1, 0
- enterobacterial common antigen biosynthesis: 1, 0
- L-isoleucine degradation I: 1, 0

Biomass reaction GramPositiveBiomass auto biomass: 41.2914 ATP + 0.00793966 NAD + 0.00793966 NADP + 0.00793966 CoA + 0.00793966 FAD + 0.00793966 Pyridoxal phosphate + 0.00793966 S-Adenosyl-L-methionine + 0.261005 L-Glutamate + 0.00793966 Heme + 0.00793966 Mn2+ + 0.409331 Glycine + 0.00793966 Zn2+ + 0.267561 L-Alanine + 0.0424026 GTP + 0.323695 L-Lysine + 0.148326 L-Aspartate + 0.00793966 GSH + 0.00793966 Sulfate + 0.193398 L-Arginine + 0.0261242 CTP + 0.261005 L-Glutamine + 0.216753 L-Serine + 0.00793966 TPP + 0.00793966 Cu2+ + 0.113498 L-Methionine + 0.0282247 UTP + 0.00793966 Ca2+ + 0.0544956 L-Tryptophan + 0.176189 L-Phenylalanine + 41.257 H+ + 0.11104 L-Tyrosine + 0.056954 L-Cysteine + 0.00793966 Tetrahydrofolate + 0.00793966 Cl- + 0.34746 L-Leucine + 0.0170643 dATP + 0.00793966 Putrescine + 0.0819482 L-Histidine + 0.161028 L-Proline + 0.148326 L-Asparagine + 0.00793966 Co2+ + 0.307716 L-Valine + 0.186842 L-Threonine + 0.00793966 Calomide + 0.00793966 10-Formyltetrahydrofolate + 0.00793966 K+ + 0.00793966 Riboflavin + 0.00981284 dGTP + 0.00793966 Mg + 0.00793966 Spermidine + 0.270429 L-Isoleucine + 0.00793966 5-Methyltetrahydrofolate + 0.00981284 dCTP + 0.0170643 TTP + 0.00793966 Siroheme + 0.00180606 Bactoprenyl diphosphate + 0.00793966 Fe2+ + 0.00793966 fe3 + 0.00180606 tcam + 0.00793966 ACP + 0.00793966 2-Demethylmenaquinone 8 + 0.00793966 Menaquinone 8 + 0.00858713 phosphatidylethanolamine dioctadecanoyl + 0.00858713 Phosphatidylglycerol dioctadecanoyl + 0.00793966 Ubiquinone-8 + 0.00180606 Peptidoglycan polymer (n subunits) + 0.00180606 glycerol teichoic acid (n=45), linked, unsubstituted + 0.00180606 glycerol teichoic acid (n=45), linked, D-ala substituted + 0.00180606 glycerol teichoic acid (n=45), linked, glucose substituted + 0.00858713 Diisoheptadecanoylphosphatidylethanolamine + 0.00858713 Dianteisoheptadecanoylphosphatidylethanolamine + 0.00858713 Diisoheptadecanoylphosphatidylglycerol + 0.00858713 Dianteisoheptadecanoylphosphatidylglycerol + 0.00180606 Stearoyllipoteichoic acid (n=24), linked, unsubstituted + 0.00180606 Isoheptadecanoyllipoteichoic acid (n=24), linked, unsubstituted + 0.00180606 Anteisoheptadecanoyllipoteichoic acid (n=24), linked, unsubstituted + 0.00180606 Stearoyllipoteichoic acid (n=24), linked, glucose substituted + 0.00180606 Isoheptadecanoyllipoteichoic acid (n=24), linked, glucose substituted + 0.00180606 Anteisoheptadecanoyllipoteichoic acid (n=24), linked, glucose substituted + 0.00180606 Stearoyllipoteichoic acid (n=24), linked, N-acetyl-D-glucosamine + 0.00180606 Isoheptadecanoyllipoteichoic acid (n=24), linked, N-acetyl-D-glucosamine + 0.00180606 Anteisoheptadecanoyllipoteichoic acid (n=24), linked, N-acetyl-D-glucosamine + 0.00180606 Stearoyllipoteichoic acid (n=24), linked, D-alanine substituted + 0.00180606 Isoheptadecanoyllipoteichoic acid (n=24), linked, D-alanine substituted + 0.00180606 Anteisoheptadecanoyllipoteichoic acid (n=24), linked, D-alanine substituted + 0.00858713 Stearoylcardiolipin (B. subtilis) + 0.00858713 Isoheptadecanoylcardiolipin (B. subtilis) + 0.00858713 Anteisoheptadecanoylcardiolipin (B. subtilis) + Protein biosynthesis + DNA replication + RNA transcription => 45.354 H2O + 41.257 ADP + 41.2491 Phosphate + 0.184901 PPi + 0.00793966 Dimethylbenzimidazole + 0.00793966 Cobinamide + Biomass + 0.00793966 apo-ACP + 0.00722423 Peptidoglycan polymer (n-1 subunits)